AGORA2 Helicobacter pylori 51: Phenylalanine metabolism
Organism: Helicobacter pylori 51
10 reactions and 12 genes.
Reactions are grouped by the subsystem they have in other AGORA2 strains.

- D-Erythrose 4-phosphate + H2O + Phosphoenolpyruvate -> 2-Dehydro-3-deoxy-D-arabino-heptonate 7-phosphate + phosphate in the cytoplasm. 3-deoxy-D-arabino-heptulosonate 7-phosphate synthetase (EC 4.1.2.15), encoded by KHP_RS00735 and unknown genes. MetaNetX MNXR1486.
- 2-Dehydro-3-deoxy-D-arabino-heptonate 7-phosphate -> 3-Dehydroquinate + phosphate in the cytoplasm. 3-dehydroquinate synthase (EC 4.2.3.4), encoded by WP_001156118.1 or KHP_RS01500. MetaNetX MNXR1594.
- 3-Dehydroquinate -> 3-Dehydroshikimate + H2O in the cytoplasm. 3-dehydroquinate dehydratase, irreversible (EC 4.2.1.10), encoded by KHP_RS02120 or aroQ [WP_000699289.1]. MetaNetX MNXR55233.
- 3-Dehydroshikimate + H+ + NADPH <-> NADP+ + Shikimate in the cytoplasm. shikimate dehydrogenase (EC 1.1.1.25), encoded by KHP_RS06105 or WP_000769636.1. MetaNetX MNXR55917.
- ATP + Shikimate -> ADP + H+ + Shikimate 5-phosphate in the cytoplasm. shikimate kinase (EC 2.7.1.71), encoded by 290847.5.180_1.peg. MetaNetX MNXR4842.
- Phosphoenolpyruvate + Shikimate 5-phosphate <-> 5-O-(1-Carboxyvinyl)-3-phosphoshikimate + phosphate in the cytoplasm. 3-phosphoshikimate 1-carboxyvinyltransferase (EC 2.5.1.19), encoded by 290847.5.1051_6.peg. MetaNetX MNXR4464.
- 5-O-(1-Carboxyvinyl)-3-phosphoshikimate -> chorismate + phosphate in the cytoplasm. chorismate synthase (EC 4.2.3.5), encoded by 290847.5.720_9.peg. MetaNetX MNXR1160.
- chorismate -> Prephenate in the cytoplasm. chorismate mutase (EC 5.4.99.5), encoded by 290847.5.322_10.peg or 290847.5.712_10_21.peg. MetaNetX MNXR1159.
- L-Arogenate + Oxaloacetate <-> L-aspartate + Prephenate in the cytoplasm. L-arogenate:2-oxoglutarate aminotransferase (EC 2.6.1.57), encoded by 290847.5.712_10_21.peg. MetaNetX MNXR8691.
- 2-Oxoglutarate + L-phenylalanine <-> L-glutamate + keto-phenylpyruvate in the cytoplasm. Phenylalanine Transaminase (EC 2.6.1.1, 2.6.1.42, 2.6.1.5, 2.6.1.57, 2.6.1.58, 2.6.1.9), encoded by 290847.5.712_10_21.peg. Rhea 25155; KEGG R00694; MetaNetX MNXR102631.